One subsystem of 52022.0 (lanl/friendlyNets), a genome-scale metabolic model of Allomeiothermus silvanus: 4 reactions and 5 genes.
The model file names no subsystems; reactions are grouped by the subsystem or pathway that their identifiers have in BiGG, VMH, KEGG or MetaCyc, so a group may be only a fragment of its pathway.

1. (3R)-3-Hydroxybutanoyl-CoA hydro-lyase, EC 4.2.1.55
   (R)-3-Hydroxybutanoyl-CoA <-> Crotonyl-CoA + H2O  (cytosol)
   Genes: MBI5811177.1

2. isocitrate glyoxylate-lyase (succinate-forming), EC 4.1.3.1
   Isocitrate <-> Succinate + Glyoxalate  (cytosol)
   Genes: MBI5813721.1

3. Glycolate:oxygen 2-oxidoreductase, EC 1.1.3.15
   Glycolate + O2 -> H2O2 + Glyoxalate  (cytosol)
   Genes: MBI5812239.1 or MBI5812861.1

4. 10-Formyltetrahydrofolate amidohydrolase, EC 3.5.1.10
   H2O + 10-Formyltetrahydrofolate -> Formate + H+ + Tetrahydrofolate  (cytosol)
   Genes: MBI5813266.1

Subsystem: Glyoxylate and dicarboxylate metabolism